Path2Models BMID000000142734: Ubiquinone and other terpenoid-quinone biosynthesis
Organism: alpha proteobacterium HIMB5
19 reactions and 9 genes.
The model assigns no subsystems; reactions are grouped by the KEGG pathway of their KEGG reaction, so a group may be only a fragment of its pathway. Arrows are two-way because the pipeline did not curate directions.

reaction | equation | compartment | EC | gene rule | PMID
MNXR3953_i: S-adenosyl-L-methionine:3-(all-trans-octaprenyl)benzene-1,2-diol 2-O-methyltransferase | H(+) + 2-methoxy-6-(all-trans-octaprenyl)phenol + S-adenosyl-L-homocysteine <-> S-adenosyl-L-methionine + 3-(all-trans-octaprenyl)benzene-1,2-diol | intracellular | 2.1.1.222, 2.1.1.64 | HIMB5_00011460 | -
MNXR15867_i: R04987 | 3-(all-trans-octaprenyl)benzene-1,2-diol + H2O + NADP(+) <-> H(+) + 2-octaprenylphenol + dioxygen + NADPH | intracellular | 1.14.13.- | HIMB5_00013110 | -
MNXR18370_i: 2-polyprenylphenol,NADPH:oxygen oxidoreductase (6-hydroxylating) | H2O + NADP(+) + 2-Polyprenyl-6-hydroxyphenol <-> H(+) + dioxygen + 2-Polyprenylphenol + NADPH | intracellular | - | HIMB5_00013110 | -
MNXR60918_i: R08775 | H2O + NADP(+) + 2-Polyprenyl-3-methyl-5-hydroxy-6-methoxy-1,4-benzoquinone <-> H(+) + dioxygen + NADPH + 2-Polyprenyl-3-methyl-6-methoxy-1,4-benzoquinone | intracellular | 1.14.13.- | HIMB5_00012970 | -
MNXR60917_i: R08774 | S-adenosyl-L-homocysteine + 2-Polyprenyl-3-methyl-6-methoxy-1,4-benzoquinone <-> S-adenosyl-L-methionine + 2-Polyprenyl-6-methoxy-1,4-benzoquinone | intracellular | 2.1.1.201 | HIMB5_00013100 | -
MNXR18374_i: R08773 | H2O + 2-Polyprenyl-6-methoxy-1,4-benzoquinone <-> dioxygen + 2-Polyprenyl-6-methoxyphenol | intracellular | 1.14.13.- | HIMB5_00013930 | -
MNXR18371_i: S-adenosyl-L-methionine:3-polyprenylcatechol 1-O-methyltransferase | H(+) + S-adenosyl-L-homocysteine + 2-Polyprenyl-6-methoxyphenol <-> S-adenosyl-L-methionine + 2-Polyprenyl-6-hydroxyphenol | intracellular | 2.1.1.222 | HIMB5_00011460 | -
MNXR60921_i: R08781 | S-adenosyl-L-homocysteine + Ubiquinone <-> S-adenosyl-L-methionine + 2-Polyprenyl-3-methyl-5-hydroxy-6-methoxy-1,4-benzoquinone | intracellular | 2.1.1.114, 2.1.1.64 | HIMB5_00011460 | -
MNXR59897_i: R05614 | H(+) + S-adenosyl-L-homocysteine + Ubiquinone-8 <-> S-adenosyl-L-methionine + 5-hydroxy-6-methoxy-3-methyl-2-octaprenyl-1,4-benzoquinone | intracellular | 2.1.1.64 | HIMB5_00011460 | -
MNXR60302_i: R06859 | H(+) + Phylloquinone + S-adenosyl-L-homocysteine <-> S-adenosyl-L-methionine + demethylphylloquinone | intracellular | 2.1.1.163 | HIMB5_00013100 | -
MNXR59755_i: S-adenosyl-L-methione:demethylmenaquinone methyltransferase | H(+) + S-adenosyl-L-homocysteine + Menaquinone <-> S-adenosyl-L-methionine + 2-Demethylmenaquinone | intracellular | 2.1.1.163 | HIMB5_00013100 | -
MNXR56039_i: methyltransferase | H(+) + S-adenosyl-L-homocysteine + 2-Octaprenyl-3-methyl-6-methoxy-1,4-benzoquinone <-> S-adenosyl-L-methionine + 6-methoxy-2-octaprenyl-1,4-benzoquinone | intracellular | 2.1.1.163, 2.1.1.201 | HIMB5_00013100 | -
MNXR36135_i: R04989 | 2-methoxy-6-(all-trans-octaprenyl)phenol + dioxygen + NADPH <-> 6-methoxy-2-octaprenyl-1,4-benzoquinone + H2O + NADP(+) | intracellular | 1.14.13.- | HIMB5_00013930 | -
MNXR59753_i: R04984 | H(+) + H2O + NADP(+) + 2-Hexaprenyl-3-methyl-5-hydroxy-6-methoxy-1,4-benzoquinone <-> H(+) + dioxygen + NADPH + 2-Hexaprenyl-3-methyl-6-methoxy-1,4-benzoquinone | intracellular | 1.14.13.- | HIMB5_00012970 | -
MNXR59431_i: NADH:menaquinone oxidoreductase | H(+) + NADH(2-) + Menaquinone <-> NAD(+) + Menaquinol | intracellular | 1.6.5.2 | HIMB5_00008940 | -
MNXR56398_i: NADH:phylloquinone oxidoreductase | H(+) + NADH(2-) + Phylloquinone <-> phyllohydroquinone + NAD(+) | intracellular | 1.6.5.2 | HIMB5_00008940 | -
MNXR32524_i: L-tyrosine:2-oxoglutarate aminotransferase | 2-oxoglutarate + L-tyrosine zwitterion <-> 3-(4-hydroxyphenyl)pyruvate + L-glutamate | intracellular | 2.6.1.1, 2.6.1.5, 2.6.1.57, 2.6.1.9 | HIMB5_00001730 or HIMB5_00000410 | -
MNXR59756_i: Polyisopentenylpyrolinate:4-hydroxybenzoate nonaprenyltransferase | H(+) + diphosphate(3-) + 4-Hydroxy-3-polyprenylbenzoate <-> 4-hydroxybenzoate + all-trans-Polyprenyl diphosphate | intracellular | 2.5.1.-, 2.5.1.39 | HIMB5_00001080 | -
MNXR55621_i: all-trans-octaprenyl-diphosphate:4-hydroxybenzoate 3-octaprenyltransferase | 4-hydroxybenzoate + all-trans-Octaprenyl diphosphate <-> diphosphate(3-) + 4-hydroxy-3-octaprenylbenzoate | intracellular | 2.5.1.-, 2.5.1.39 | HIMB5_00001080 | -

Genes: HIMB5_00011460, HIMB5_00013110, HIMB5_00001080, HIMB5_00013100, HIMB5_00012970, HIMB5_00013930, HIMB5_00008940, HIMB5_00001730, HIMB5_00000410